Rhamnolipid Biosynthesis RL(10:0(3-OH)/12:0(3-OH)) (PW123710)

Organism: Pseudomonas aeruginosa
Category: Metabolic

Description:
Rhamnolipids (RL) consist of a fatty acyl moiety composed of a 3-(3-hydroxyalkanoyloxy)alkaloid acid (HAA) and a sugar moiety composed of one or two rhamnose sugars. Rhamnolipids function as surfactants and virulence factors and are involved in biofilm formation and cell motility. The rhamnose sugar component is produced via the dTDP-L-rhamnose biosynthetic pathway which forms dTDP-L-rhamnose from glucose 6-phosphate (G6P) in five steps. First, glucose 6-phosphate is converted into glucose 1-phosphate (G1P) via the enzyme phosphoglucomutase (AlgC). Second, glucose 1-phosphate is converted into dTDP-D-glucose via the enzyme glucose-1-phosphate thymidylyltransferase (RmlA). Third, dTDP-D-glucose is converted into dTDP-4-dehydro-6-deoxy-D-glucose via the enzyme dTDP-glucose 4,6-dehydratase (RmlB). Fourth, dTDP-4-dehydro-6-deoxy-D-glucose is converted into dTDP-4-dehydro-L-rhamnose via the enzyme dTDP-4-dehydrorhamnose 3,5-epimerase (RmlC). Fifth, dTDP-4-dehydro-L-rhamnose is converted into dTDP-L-rhamnose via the enzyme dTDP-4-dehydrorhamnose reductase (RmlD). The HAA component is synthesized from 3-hydroxyacyl-[acyl-carrier protein] diverted from fatty acid biosynthesis via the enzyme 3-(3-hydroxydecanoyloxy)decanoate synthase (RhIA). The final step in rhamnolipid biosynthesis is the formation of the glycosidic link between the rhamnose sugar component and the HAA component. This is accomplished by two rhamnosyltransferases (RhlB and RhlC) which catalyze sequential glycosyl transfer reactions to first form mono-rhamnolipids (via RhIB) and then di-rhamnolipids (via RhIC). RHlA, RHlB, and RHlC are associated with the inner membrane.

Proteins:
Phosphomannomutase/phosphoglucomutase (algC, P26276); dTDP-4-dehydrorhamnose 3,5-epimerase (rmlC, Q7AYQ8); dTDP-4-dehydrorhamnose 3,5-epimerase (rmlC, Q9HU21); 3-(3-Hydroxydecanoyloxy)decanoate synthase (rhlA, Q51559); Glucose-1-phosphate thymidylyltransferase; dTDP-glucose 4,6-dehydratase; dTDP-4-dehydrorhamnose reductase; Rhamnosyltransferase chain B; Rhamnosyltransferase 2

Genes in the diagram:
rmlA, rmlB, rmlD, rhlB, rhlC

Metabolites:
(3R)-3-Hydroxyacyl-[acyl-carrier protein] ; [ACP]; [Acyl-carrier protein]; diRL(10:0(3-OH)/12:0(3-OH)); dTDP-4-dehydro-6-deoxy-D-glucose; dTDP-4-dehydro-β-L-rhamnose; dTDP-D-glucose; dTDP-β-L-rhamnose; Fatty acid; Glucose 1-phosphate; Glucose 6-phosphate; HAA(10:0(3-OH)/12:0(3-OH)); Hydrogen Ion; Magnesium; monoRL(10:0(3-OH)/12:0(3-OH)); NAD; NADP; NADPH; Pyrophosphate; Thymidine 5'-triphosphate; Water

Reactions among these elements:
1. 2 (3R)-3-Hydroxyacyl-[acyl-carrier protein]  + Water => HAA(10:0(3-OH)/12:0(3-OH)) + Hydrogen Ion + 2 [Acyl-carrier protein]; catalysed by Rhamnosyltransferase subunit A (rhlA)
2. Glucose 6-phosphate <=> Glucose 1-phosphate; catalysed by Phosphomannomutase/phosphoglucomutase (algC)
3. Thymidine 5'-triphosphate + Glucose 1-phosphate => dTDP-D-glucose + Pyrophosphate; catalysed by Glucose-1-phosphate thymidylyltransferase
4. dTDP-D-glucose => dTDP-4-dehydro-6-deoxy-D-glucose + Water; catalysed by dTDP-glucose 4,6-dehydratase
5. dTDP-4-dehydro-6-deoxy-D-glucose <=> dTDP-4-dehydro-β-L-rhamnose; catalysed by dTDP-4-dehydrorhamnose 3,5-epimerase (rmlC)
6. dTDP-4-dehydro-β-L-rhamnose + NADPH + Hydrogen Ion => NADP + dTDP-β-L-rhamnose; catalysed by dTDP-4-Dehydrorhamnose reductase, dTDP-4-dehydrorhamnose reductase

References:
PMID 16160828, PMID 10521708, PMID 30919102, PMID 28599506, PMID 18326581